One subsystem of F. saccharivorans H1 (complicatedZ/CGP), a genome-scale metabolic model of an organism or community that the file does not name: 11 reactions and 13 genes.
The model file names no subsystems; reactions are grouped by the subsystem or pathway that their identifiers have in BiGG, VMH, KEGG or MetaCyc, so a group may be only a fragment of its pathway.

- deoxyribose-1-phosphate <=> deoxyribose-5-phosphate in the cytosol. 2-Deoxy-D-ribose 1-phosphate 1,5-phosphomutase (EC 5.4.2.7), encoded by NOIBFMEG_01027.
- deoxyribose-5-phosphate <=> Acetaldehyde + Glyceraldehyde3-phosphate in the cytosol. 2-deoxy-D-ribose-5-phosphate acetaldehyde-lyase (D-glyceraldehyde-3-phosphate-forming) (EC 4.1.2.4), encoded by NOIBFMEG_03027 or NOIBFMEG_02808.
- Glyceraldehyde3-phosphate + Sedoheptulose7-phosphate <=> ribose-5-phosphate + D-Xylulose5-phosphate in the cytosol. Sedoheptulose-7-phosphate:D-glyceraldehyde-3-phosphate glycolaldehyde transferase (EC 2.2.1.1), encoded by NOIBFMEG_01542 or NOIBFMEG_01543.
- ribose-5-phosphate <=> D-Ribulose5-phosphate in the cytosol. D-ribose-5-phosphate aldose-ketose-isomerase (EC 5.3.1.6), encoded by NOIBFMEG_00655.
- D-Ribulose5-phosphate <=> D-Xylulose5-phosphate in the cytosol. D-Ribulose-5-phosphate 3-epimerase (EC 5.1.3.1), encoded by NOIBFMEG_00982 or NOIBFMEG_00799.
- ATP + ribose-5-phosphate <=> AMP + H+ + PRPP in the cytosol. ATP:D-ribose-5-phosphate diphosphotransferase (EC 2.7.6.1), encoded by NOIBFMEG_00499.
- Ribose 1-phosphate <=> ribose-5-phosphate in the cytosol. D-Ribose 1,5-phosphomutase (EC 5.4.2.2, 5.4.2.7), encoded by NOIBFMEG_01027.
- 2-Keto-3-deoxy-6-phosphogluconate <=> Pyruvate + Glyceraldehyde3-phosphate in the cytosol. 2-dehydro-3-deoxy-D-gluconate-6-phosphate D-glyceraldehyde-3-phosphate-lyase (EC 4.1.2.-, 4.1.2.14), encoded by NOIBFMEG_02511.
- Glyceraldehyde3-phosphate + Sedoheptulose7-phosphate <=> D-fructose-6-phosphate + D-Erythrose4-phosphate in the cytosol. sedoheptulose-7-phosphate:D-glyceraldehyde-3-phosphate glyceronetransferase (EC 2.2.1.2), encoded by NOIBFMEG_02279.
- ATP + 2-keto-3-deoxygluconate => ADP + H+ + 2-Keto-3-deoxy-6-phosphogluconate in the cytosol. ATP:2-dehydro-3-deoxy-D-gluconate 6-phosphotransferase (EC 2.7.1.178, 2.7.1.45), encoded by NOIBFMEG_03239.
- H2O + 6-phospho-D-glucono-1-5-lactone => H+ + 6-Phospho-D-gluconate in the cytosol. 6-Phospho-D-glucono-1,5-lactone lactonohydrolase (EC 3.1.1.31), encoded by NOIBFMEG_02372.

Genes: NOIBFMEG_00655, NOIBFMEG_00982, NOIBFMEG_00799, NOIBFMEG_01027, NOIBFMEG_00499, NOIBFMEG_01542, NOIBFMEG_01543, NOIBFMEG_02511, NOIBFMEG_03239, NOIBFMEG_02372, NOIBFMEG_02279, NOIBFMEG_03027, NOIBFMEG_02808

Subsystem: Pentose phosphate pathway